2016_06_29_EIs (marichards/methanococcus): Glutamine/Glutamate/Aspartate/Asparagine Biosynthesis
Organism: an organism or community that the file does not name
3 reactions and 5 genes.

1. L-Glutamate:ammonia ligase (ADP-forming), EC 6.3.1.2
   ATP + NH3 + L-Glutamate → H+ + Phosphate + ADP + L-Glutamine  (cytosol)
   Genes: MMP1206

2. L-Glutamate:NADP+ oxidoreductase (transaminating), EC 1.4.1.13
   NADP + 2 L-Glutamate ⇌ H+ + NADPH + L-Glutamine + 2-Oxoglutarate  (cytosol)
   Genes: MMP0082 and MMP0081 and MMP0080

3. L-aspartate:L-glutamine amido-ligase (AMP-forming), EC 6.3.5.4
   H2O + ATP + L-Aspartate + L-Glutamine → PPi + L-Glutamate + AMP + L-Asparagine  (cytosol)
   Genes: MMP0918

Genes: MMP1206, MMP0082, MMP0081, MMP0080, MMP0918